. (ModelSEED/MicrobiomeNotebooks), a genome-scale metabolic model of [Clostridium] saccharolyticum WM1: subsystems with one or two reactions
The model file names no subsystems; reactions are grouped by the subsystem or pathway that their identifiers have in BiGG, VMH, KEGG or MetaCyc, so a group may be only a fragment of its pathway.

- S-Ribosylhomocysteine → Homocysteine + 4-5-dihydroxy-2-3-pentanedione in the cytosol. S-ribosylhomocysteine lyase (EC 4.4.1.21), encoded by CNGHJF_20740.
Subsystem: S-adenosyl-L-methionine cycle I

- H2O + PPi → 2 Phosphate + H+ in the cytosol. diphosphate phosphohydrolase (EC 3.6.1.1), encoded by CNGHJF_00480 or CNGHJF_05920.
Subsystem: (aminomethyl)phosphonate degradation

- NAD + 2-Deoxy-D-gluconate ⇌ NADH + H+ + 3-Dehydro-2-deoxy-D-gluconate in the cytosol. 2-deoxy-D-gluconate 3-dehydrogenase (EC 1.1.1.125), encoded by CNGHJF_14555.
Subsystem: 2-deoxy-D-glucose 6-phosphate degradation

- NAD + CoA + Acetaldehyde ⇌ NADH + Acetyl-CoA + H+ in the cytosol. acetaldehyde:NAD+ oxidoreductase (CoA-acetylating) (EC 1.2.1.10), encoded by CNGHJF_07685 or CNGHJF_20205 or CNGHJF_07685 or CNGHJF_20205 or CNGHJF_20265 or CNGHJF_21605 or CNGHJF_07650 or CNGHJF_09335 or CNGHJF_18135 or CNGHJF_21605.
- 2-Oxoglutarate + L-Phenylalanine ⇌ L-Glutamate + Phenylpyruvate in the cytosol. L-Phenylalanine:2-oxoglutarate aminotransferase (EC 2.6.1.1, 2.6.1.5, 2.6.1.57), encoded by CNGHJF_01870 or CNGHJF_04945 or CNGHJF_05175 or CNGHJF_06490 or CNGHJF_13185 or CNGHJF_06490 or CNGHJF_01870 or CNGHJF_06495.
Subsystem: Phenylalanine metabolism

- H2O + Estrone 3-sulfate ⇌ Sulfate + H+ + Estrone in the cytosol. Estrone 3-sulfate sulfohydrolase (EC 3.1.6.1, 3.1.6.2), encoded by CNGHJF_11870.
Subsystem: Steroid hormone biosynthesis

- Pyruvate + L-Aspartate4-semialdehyde → 2 H2O + H+ + Dihydrodipicolinate in the cytosol. L-Aspartate-4-semialdehyde hydro-lyase (adding pyruvate and cyclizing) (EC 4.2.1.52), encoded by CNGHJF_01210 or CNGHJF_08055.
Subsystem: L-lysine biosynthesis I

- Glycerol [cytosol] ⇌ Glycerol [extracellular]. glycerol transport in/out via diffusion reversible, encoded by CNGHJF_15600.
Subsystem: glycerol degradation I

- Sedoheptulose 1,7-bisphosphate ⇌ Glycerone-phosphate + D-Erythrose4-phosphate in the cytosol. Sedoheptulose 1,7-bisphosphate D-glyceraldehyde-3-phosphate-lyase (EC 4.1.2.-, 4.1.2.13), encoded by CNGHJF_02445.
- D-fructose-6-phosphate + Glyceraldehyde3-phosphate ⇌ D-Xylulose5-phosphate + D-Erythrose4-phosphate in the cytosol. D-Fructose 6-phosphate:D-glyceraldehyde-3-phosphate glycolaldehyde transferase (EC 2.2.1.1), encoded by CNGHJF_00310 or CNGHJF_00315 or CNGHJF_00415 or CNGHJF_20780 or CNGHJF_20785 or CNGHJF_00315 or CNGHJF_20780 or CNGHJF_00310 or CNGHJF_20785.
Subsystem: Carbon fixation in photosynthetic organisms

- ATP + Lipoate → PPi + Lipoyl-AMP in the cytosol. ATP:lipoate adenylyltransferase (EC 2.7.7.63), encoded by CNGHJF_06040 or CNGHJF_07830.
- ATP + (R)-Lipoic acid → PPi + Lipoyl-AMP in the cytosol. ATP:lipoate adenylyltransferase (EC 2.7.7.63), encoded by CNGHJF_06040 or CNGHJF_07830.
Subsystem: Lipoic acid metabolism

- HCN + H2S2O3 ⇌ H+ + Sulfite + Thiocyanate in the cytosol. thiosulfate:cyanide sulfurtranserase (EC 2.8.1.1), encoded by CNGHJF_06055.
- 3-phosphoadenylylsulfate + trdrd → Adenosine 3-5-bisphosphate + H+ + Sulfite + trdox in the cytosol. adenosine 3',5'-bisphosphate,sulfite:oxidized-thioredoxin oxidoreductase (3'-phosphoadenosine-5'-phosphosulfate -forming) (EC 1.8.4.8), encoded by CNGHJF_20305.
Subsystem: Sulfur metabolism

- ATP + BIOT → PPi + Biotinyl-5-AMP in the cytosol. Biotin:CoA ligase (AMP-forming) (EC 6.2.1.11, 6.3.4.10, 6.3.4.11), encoded by CNGHJF_12690.
- Biotinyl-5-AMP + Apo-[carboxylase] ⇌ AMP + H+ + Holo-[carboxylase] in the cytosol. Biotinyl-5'-AMP:apo-[carboxylase] ligase (AMP-forming) (EC 6.3.4.10, 6.3.4.11, 6.3.4.15), encoded by CNGHJF_12690.
Subsystem: Biotin metabolism

- O2 + H2O2 → 2 H+ + 2 O2- in the cytosol. Superoxide:superoxide oxidoreductase (EC 1.15.1.1), encoded by CNGHJF_06390 or CNGHJF_14810 or CNGHJF_19125.
Subsystem: superoxide radicals degradation

- 5 H+ + Succinyl-CoA + 3-Oxoadipate ⇌ Succinate + 3-Oxoadipyl-CoA in the cytosol. Succinyl-CoA:3-oxoadipate CoA-transferase (EC 2.8.3.6), encoded by CNGHJF_09330 and CNGHJF_09325.
Subsystem: Benzoate degradation

- D-Glucarate → H2O + 5-Dehydro-4-deoxy-D-glucarate in the cytosol. D-Glucarate hydro-lyase (EC 4.2.1.40), encoded by CNGHJF_19985.
Subsystem: Ascorbate and aldarate metabolism

- psicoselysine ⇌ fructoselysine in the cytosol. fructoselysine 3-epimerase (EC 5.1.3.41), encoded by CNGHJF_07515 or CNGHJF_07555.
- ATP + fructoselysine → ADP + Fructoselysine 6-phosphate in the cytosol. rxn11510 (EC 2.7.1.-, 2.7.1.218), encoded by CNGHJF_07505 or CNGHJF_07540.
Subsystem: fructoselysine and psicoselysine degradation

- Isopentenyldiphosphate + Farnesyldiphosphate → PPi + H+ + trans,trans,cis-Geranylgeranyl diphosphate in the cytosol. Farnesyl diphosphate:Isopentenyl diphosphate farnesyl cistransferase (EC 2.5.1.-), encoded by CNGHJF_04835 or CNGHJF_09465.
Subsystem: rubber biosynthesis

- H2O + L-Tryptophan → NH3 + Pyruvate + indol in the cytosol. L-tryptophan indole-lyase (deaminating; pyruvate-forming) (EC 4.1.99.1), encoded by CNGHJF_19250.
- 2-Amino-3-carboxymuconate semialdehyde → H2O + Quinolinate in the cytosol. rxn02989, no gene assigned.
Subsystem: Tryptophan metabolism

- NADH + H+ + Butanal → NAD + n-Butanol in the cytosol. rxn02527 (EC 1.1.1.-), encoded by CNGHJF_13460 or CNGHJF_18135.
- ATP + CoA + Acetoacetate → PPi + AMP + H+ + Acetoacetyl-CoA in the cytosol. Acetoacetate:CoA ligase (AMP-forming) (EC 6.2.1.16), encoded by CNGHJF_13305 or CNGHJF_19870.
Subsystem: Butanoate metabolism

- Phosphoenolpyruvate + Glycerone ⇌ Pyruvate + Glycerone-phosphate in the cytosol. Phosphoenolpyruvate:glycerone phosphotransferase (EC 2.7.1.121), encoded by CNGHJF_09345 and CNGHJF_09340 and (CNGHJF_00060 or CNGHJF_05655 or CNGHJF_06435 or CNGHJF_12665).
Subsystem: glycerol degradation V

- H+ + Fumarate + Acetoacetate ⇌ H2O + Fumarylacetoacetate in the cytosol. 4-fumarylacetoacetate fumarylhydrolase (EC 3.7.1.2), encoded by CNGHJF_20680 and CNGHJF_20680.
- H+ + L-Tyrosine → Tyramine + CO2 in the cytosol. L-tyrosine carboxy-lyase (tyramine-forming) (EC 4.1.1.25, 4.1.1.28), no gene assigned.
Subsystem: Tyrosine metabolism

- S-Adenosyl-L-methionine + UroporphyrinogenIII ⇌ S-Adenosyl-homocysteine + H+ + Precorrin 1 in the cytosol. S-adenosyl-L-methionine:uroporphyrinogen-III C-methyltransferase (EC 2.1.1.107), encoded by CNGHJF_15570.
- S-Adenosyl-L-methionine + Precorrin 1 ⇌ S-Adenosyl-homocysteine + Precorrin 2 in the cytosol. S-adenosyl-L-methionine:precorrin-1 C-methyltransferase (EC 2.1.1.107), encoded by CNGHJF_15570.
Subsystem: adenosylcobalamin biosynthesis II (aerobic)

- NADH + H+ + Ubiquinone-8 → NAD + Ubiquinol-8 in the cytosol. dihydronicotinamide adenine dinucleotide-coenzyme Q reductase (EC 1.6.5.2, 1.6.5.3, 1.6.5.9), encoded by CNGHJF_09320 or CNGHJF_21435.
Subsystem: aerobic respiration I (cytochrome c)

- Isopentenyldiphosphate + Geranylgeranyl diphosphate → PPi + H+ + pendp in the cytosol. geranylgeranyl-diphosphate:isopentenyl-diphosphate transtransferase (EC 2.5.1.81), encoded by CNGHJF_21440 or CNGHJF_10935 or CNGHJF_21430.
Subsystem: ophiobolin F biosynthesis

- NAD + (R)-3-Hydroxybutanoate ⇌ NADH + H+ + Acetoacetate in the cytosol. (R)-3-Hydroxybutanoate:NAD+ oxidoreductase (EC 1.1.1.30), encoded by CNGHJF_05840.
Subsystem: Synthesis and degradation of ketone bodies

- H2O + ATP + Selenide → Phosphate + AMP + 2 H+ + Selenophosphate in the cytosol. ATP:selenide, water phosphotransferase (EC 2.7.9.3), encoded by CNGHJF_05310.
Subsystem: Selenocompound metabolism

- NADH + H+ + (2E)-Hexenoyl-CoA → NAD + Hexanoyl-CoA in the cytosol. trans-2-hexenoyl-CoA  reductase (NAD+) (EC 1.3.1.44), encoded by CNGHJF_19830.
Subsystem: pyruvate fermentation to hexanol (engineered)

- ATP + CoA + ocdca → PPi + AMP + H+ + strcoa in the cytosol. acyl-coenzyme A ligase (EC 6.2.1.3), encoded by CNGHJF_13305 or CNGHJF_19870.
- ATP + CoA + Myristic acid → PPi + AMP + H+ + Myristoyl-CoA in the cytosol. acyl-coenzyme A ligase (EC 6.2.1.3), encoded by CNGHJF_13305 or CNGHJF_19870.
Subsystem: long-chain fatty acid activation

- H2O + 4-Nitrophenyl phosphate → Phosphate + PNP in the cytosol. 4-Nitrophenyl phosphate phosphohydrolase (EC 3.1.3.1, 3.1.3.2, 3.1.3.41), encoded by CNGHJF_12450.
Subsystem: Aminobenzoate degradation

- S-Dihydroorotate + Ubiquinone-8 → Orotate + Ubiquinol-8 in the cytosol. (S)-dihydroorotate:quinone oxidoreductase (EC 1.3.3.1, 1.3.5.2), encoded by CNGHJF_08185.
Subsystem: superpathway of histidine, purine, and pyrimidine biosynthesis

- ATP + Decanoate + ACP → PPi + AMP + H+ + Decanoyl-ACP in the cytosol. acyl-[acyl-carrier-protein] synthetase  (n-C10:0) (EC 6.2.1.20), encoded by CNGHJF_00210 or CNGHJF_09790 or CNGHJF_13315.
Subsystem: 9-decynoate biosynthesis

- L-alanine-D-glutamate ⇌ L-alanine-L-glutamate in the cytosol. L-alanyl-gamma-glutamate epimerase (EC 5.1.1.-, 5.1.1.20), encoded by CNGHJF_03350.
Subsystem: muropeptide degradation

- ATP + Sedoheptulose7-phosphate → ADP + H+ + Sedoheptulose 1,7-bisphosphate in the cytosol. ATP:Sedoheptulose 7-phosphate 1-phosphotransferase (EC 2.7.1.11), encoded by CNGHJF_00935 or CNGHJF_05665 or CNGHJF_11585.
Subsystem: sedoheptulose bisphosphate bypass

- NAD + CoA + Propanal ⇌ NADH + H+ + Propionyl-CoA in the cytosol. propanal:NAD+ oxidoreductase (CoA-acylating) (EC 1.2.1.-, 1.2.1.87), encoded by CNGHJF_09280.
Subsystem: Xylene degradation

- Glyceraldehyde3-phosphate → Phosphate + enolaldehyde in the cytosol. RXN-8075, encoded by CNGHJF_04380.
Subsystem: lactate biosynthesis (archaea)

- CTP + Mo-molybdopterin ⇌ PPi + MCD in the cytosol. molybdenum cofactor cytidylyltransferase (EC 2.7.7.76), encoded by CNGHJF_05450 or CNGHJF_11765 or CNGHJF_11770.
Subsystem: cytidylyl molybdenum cofactor biosynthesis

- H2O + CO + 2 Oxidizedferredoxin ⇌ CO2 + 3 H+ + 2 Reducedferredoxin in the cytosol. [c0] (EC 1.2.7.4), encoded by CNGHJF_04840.
Subsystem: reductive acetyl coenzyme A pathway I (homoacetogenic bacteria)

- NAD + CoA + Pyruvate → NADH + CO2 + Acetyl-CoA in the cytosol. pyruvate:NAD+ 2-oxidoreductase (CoA-acetylating) (EC 1.2.1.-, 1.2.1.M10, 1.2.4.1), encoded by CNGHJF_06045 or CNGHJF_07835 or CNGHJF_14460.
Subsystem: pyruvate fermentation to acetate and lactate I

- NADP + (2R)-2,3-dihydroxy-3-methylbutanoate ⇌ NADPH + H+ + (2S)-2-hydroxy-2-methyl-3-oxobutanoate in the cytosol. (R)-2,3-Dihydroxy-3-methylbutanoate:NADP+ oxidoreductase (isomerizing) (EC 1.1.1.86), encoded by CNGHJF_11245 or CNGHJF_11245.
Subsystem: superpathway of branched chain amino acid biosynthesis

- ADP [cytosol] + Phosphate [cytosol] + 4 H+ [extracellular] ⇌ H2O [cytosol] + ATP [cytosol] + 3 H+ [cytosol]. F(1)-ATPase (EC 3.6.3.14, 7.1.2.2), encoded by CNGHJF_21150 or CNGHJF_21160 or CNGHJF_21155 or CNGHJF_21170 or CNGHJF_21175 or CNGHJF_21165 or CNGHJF_21180 or CNGHJF_21145 or CNGHJF_21185.
Subsystem: ATP biosynthesis

- 2 H+ + 4-Amino-2-methyl-5-diphosphomethylpyrimidine + (2R,5Z)-4-methyl-5-[2-(phosphonatooxy)ethylidene]-2,5-dihydro-1,3-thiazole-2-carboxylate → CO2 + PPi + Thiamine phosphate in the cytosol. thiamin phosphate synthase (EC 2.5.1.3), encoded by CNGHJF_18350.
Subsystem: thiamine diphosphate biosynthesis I (E. coli)

- FMNH2 + DMAP ⇌ Phosphate + 3,3,4,5-tetramethyl-7-[(2S,3S,4R)-2,3,4-trihydroxy-5-(phosphonatooxy)pentyl]-2,3-dihydro-1H,7H-naphtho[1,8-fg]pteridine-9,11(8H,10H)-dione in the cytosol. [c0] (EC 2.5.1.129), encoded by CNGHJF_21465.
Subsystem: prenylated FMNH2 biosynthesis

- H2O + 1-Hydroxy-2-methyl-2-butenyl 4-diphosphate + Oxidized-flavodoxins ⇌ 2 H+ + 2-C-methyl-D-erythritol2-4-cyclodiphosphate + Reduced-flavodoxins in the cytosol. [c0] (EC 1.17.7.3), encoded by CNGHJF_09485.
Subsystem: methylerythritol phosphate pathway I

- H2O + NAD + Glyceraldehyde3-phosphate → NADH + 2 H+ + 3-Phosphoglycerate in the cytosol. RXN-3443 (EC 1.2.1.3), encoded by CNGHJF_08800.
Subsystem: Entner-Doudoroff pathway III (semi-phosphorylative)

- NADP + Red-Thioredoxin ⇌ NADPH + H+ + Ox-Thioredoxin in the cytosol. NADPH-thioredoxin reductase (EC 1.8.1.9), encoded by CNGHJF_03165 or CNGHJF_07805.
Subsystem: thioredoxin pathway

- C15812 + Adenylated-ThiS-Proteins + 2 Reducedferredoxin → AMP + Sulfur-Carrier-Proteins-ThiI + C-terminal Gly-NH-CH(2)-C(O)SH residue + 2 Oxidizedferredoxin in the cytosol. [c0], encoded by CNGHJF_04680.
Subsystem: thiazole biosynthesis I (facultative anaerobic bacteria)

- Phosphate + Maltotetraose ⇌ Glucose-1-phosphate + Amylotriose in the cytosol. maltodextrin phosphorylase (EC 2.4.1.1), encoded by CNGHJF_05360 or CNGHJF_14640.
Subsystem: glycogen degradation I

- L-Cysteine + Sulfur-Carrier-Proteins-ThiI → L-Alanine + C15812 in the cytosol. cysteine:[ThiI sulfur-carrier protein]-L-cysteine sulfurtransferase desulfurase, encoded by CNGHJF_05315 or CNGHJF_16630.
Subsystem: thiazole component of thiamine diphosphate biosynthesis I

- 4-(beta-D-ribofuranosyl)-N-succinylaminobenzene 5'-phosphate ⇌ Fumarate + (1S)-1-(4-aminophenyl)-1,4-anhydro-5-O-phosphonato-D-ribitol in the cytosol. [c0] (EC 4.3.2.-), encoded by CNGHJF_08085 or CNGHJF_09225.
Subsystem: tetrahydromethanopterin biosynthesis

- H+ + L-2-Amino-acetoacetate → CO2 + Aminoacetone in the cytosol. L-2-amino-3-oxobutanoate decarboxylation (spontaneous), no gene assigned.
Subsystem: aminopropanol phosphate biosynthesis II

- H2O2 + 2-Oxo-6-aminocaproate → H2O + CO2 + 5-Aminopentanoate in the cytosol. RXN-8243, no gene assigned.
Subsystem: L-lysine degradation VII

- Sulfoacetaldehyde + L-Cysteine → 2-(sulfomethyl)thiazolidine-4-carboxylic acid + H2O in the cytosol. sulfomethyl thiazolidine synthase, no gene assigned.
- sulfoethylcysteine + H2O → NH3 + Pyruvate + CoM in the cytosol. coenzyme M synthase, no gene assigned.
Subsystem: coenzyme M biosynthesis I

- H2O + GTP → Formate + H+ + 7,8-Dihydroneopterin 3'-triphosphate in the cytosol. GTP 7,8-8,9-dihydrolase (EC 3.5.4.16), no gene assigned.
Subsystem: superpathway of chorismate metabolism

- Inositol 3-phosphate + 5'-O-[({[(2S)-2,3-bis{[(3R,7R,11R)-3,7,11,15-tetramethylhexadecyl]oxy}propoxy]phosphinato}oxy)phosphinato]cytidine → CMP + H+ + (2S)-2,3-bis{[(3R,7R,11R)-3,7,11,15-tetramethylhexadecyl]oxy}propyl (1S,2R,3S,4S,5R,6R)-2,3,4,6-tetrahydroxy-5-(phosphonatooxy)cyclohexyl phosphate in the cytosol. rxn44994_c0 (EC 2.7.8.39), no gene assigned.
- H2O + (2S)-2,3-bis{[(3R,7R,11R)-3,7,11,15-tetramethylhexadecyl]oxy}propyl (1S,2R,3S,4S,5R,6R)-2,3,4,6-tetrahydroxy-5-(phosphonatooxy)cyclohexyl phosphate → Phosphate + 2,3-O-diphytanyl-sn-glycero-1-phospho-myo-inositol in the cytosol. rxn47256_c0, no gene assigned.
Subsystem: archaetidylinositol biosynthesis